Path2Models BMID000000141875: Glyoxylate and dicarboxylate metabolism
Organism: Pseudomonas putida (strain KT2440)
33 reactions and 95 genes.
The model assigns no subsystems; reactions are grouped by the KEGG pathway of their KEGG reaction, so a group may be only a fragment of its pathway. Arrows are two-way because the pipeline did not curate directions.

- H2O + cis-aconitate(3-) ⇌ isocitrate(3-) in the intracellular. isocitrate hydro-lyase (cis-aconitate-forming) (EC 4.2.1.3), encoded by PP_2112 or PP_2336 or PP_2339.
- isocitrate(3-) ⇌ succinate(2-) + glyoxylate in the intracellular. isocitrate glyoxylate-lyase (succinate-forming) (EC 4.1.3.1), encoded by PP_4116.
- H2O + acetyl-CoA(4-) + glyoxylate ⇌ H(+) + CoA + (S)-malate in the intracellular. acetyl-CoA:glyoxylate C-acetyltransferase (thioester-hydrolysing, carboxymethyl-forming) (EC 2.3.3.9, 4.1.3.2), encoded by PP_0356 or MetaCyc_GIXO_366_MONOMER.
- H(+) + NADH(2-) + oxaloacetate ⇌ NAD(+) + (S)-malate in the intracellular. (S)-malate:NAD+ oxidoreductase (EC 1.1.1.299, 1.1.1.37, 1.1.1.38), encoded by PP_0654.
- CoA + ATP + (S)-malate ⇌ (S)-malyl-CoA + ADP + phosphate in the intracellular. (S)-Malate:CoA ligase (ADP-forming) (EC 6.2.1.9), encoded by MetaCyc_GIXO_4266_MONOMER.
- acetyl-CoA(4-) + glyoxylate ⇌ (S)-malyl-CoA in the intracellular. (3S)-3-carboxy-3-hydroxypropanoyl-CoA glyoxylate-lyase (acetyl-CoA-forming) (EC 4.1.3.24), no gene assigned.
- H(+) + NADH(2-) + 3-hydroxypyruvate ⇌ D-glycerate + NAD(+) in the intracellular. D-Glycerate:NAD+ 2-oxidoreductase (EC 1.1.1.26, 1.1.1.29, 1.1.1.79, 1.1.1.81), encoded by PP_0762 or PP_4300 or MetaCyc_GIXO_793_MONOMER.
- H(+) + 3-phospho-D-glycerate + ADP ⇌ D-glycerate + ATP in the intracellular. ATP:(R)-glycerate 3-phosphotransferase (EC 2.7.1.31), encoded by PP_3178 or MetaCyc_GIXO_3254_MONOMER.
- H(+) + 3-hydroxypyruvate + NADPH ⇌ D-glycerate + NADP(+) in the intracellular. D-Glycerate:NADP+ 2-oxidoreductase (EC 1.1.1.79, 1.1.1.81, 1.1.1.92), encoded by PP_4300 or PP_0762 or MetaCyc_GIXO_4380_MONOMER.
- H(+) + NADH(2-) + 2-hydroxy-3-oxopropanoate ⇌ D-glycerate + NAD(+) in the intracellular. (R)-Glycerate:NAD+ oxidoreductase (EC 1.1.1.-, 1.1.1.60), encoded by PP_4299 or MetaCyc_GIXO_4379_MONOMER.
- H(+) + 2-hydroxy-3-oxopropanoate + NADPH ⇌ D-glycerate + NADP(+) in the intracellular. (R)-Glycerate:NADP+ oxidoreductase (EC 1.1.1.60), encoded by PP_4299 or MetaCyc_GIXO_4379_MONOMER.
- H(+) + NADPH + glyoxylate ⇌ glycolate + NADP(+) in the intracellular. glycolate:NADP+ oxidoreductase (EC 1.1.1.26, 1.1.1.79), encoded by PP_0762 or PP_3745 or PP_3746 or PP_3747.
- hydrogen peroxide + glyoxylate ⇌ glycolate + dioxygen in the intracellular. Glycolate:oxygen 2-oxidoreductase (EC 1.1.3.-, 1.1.3.15), encoded by PP_3745 or PP_3746 or PP_3747 or PP_0762.
- H2O + 2-phosphonatoglycolate(3-) ⇌ glycolate + phosphate in the intracellular. 2-Phosphoglycolate phosphohydrolase (EC 3.1.3.18), encoded by PP_0094 or PP_0416 or PP_1764 or PP_1907 or MetaCyc_GIXO_427_MONOMER or MetaCyc_GIXO_1809_MONOMER.
- H(+) + NADH(2-) + glyoxylate ⇌ glycolate + NAD(+) in the intracellular. Glycolate:NAD+ oxidoreductase (EC 1.1.1.26, 1.1.1.29, 1.1.1.79), encoded by PP_0762 or PP_3745 or PP_3746 or PP_3747.
- AH2 + glyoxylate ⇌ glycolate + an oxidized electron acceptor in the intracellular. glycolate:acceptor 2-oxidoreductase (EC 1.1.99.14), encoded by PP_0762 or PP_3745 or PP_3746 or PP_3747 or MetaCyc_GIXO_3821_MONOMER or MetaCyc_GIXO_3823_MONOMER.
- formate + NAD(+) ⇌ NADH(2-) + CO(2) in the intracellular. Formate:NAD+ oxidoreductase (EC 1.2.1.2), encoded by PP_0490 or PP_0491 or PP_2183 or PP_2184 or PP_2185 or PP_2186 or MetaCyc_GIXO_508_MONOMER or MetaCyc_GIXO_509_MONOMER or MetaCyc_GIXO_2248_MONOMER or MetaCyc_GIXO_2249_MONOMER or MetaCyc_GIXO_2246_MONOMER.
- H(+) + 2 glyoxylate ⇌ CO(2) + 2-hydroxy-3-oxopropanoate in the intracellular. glyoxylate carboxy-lyase (dimerizing; tartronate-semialdehyde-forming) (EC 4.1.1.47), encoded by PP_4297 or MetaCyc_GIXO_4377_MONOMER.
- 3-hydroxypyruvate ⇌ 2-hydroxy-3-oxopropanoate in the intracellular. hydroxypyruvate aldose-ketose-isomerase (EC 5.3.1.22), encoded by PP_4298 or MetaCyc_GIXO_4378_MONOMER.
- glycine + (6S)-5,6,7,8-tetrahydrofolate + NAD(+) ⇌ NADH(2-) + CO(2) + NH4(+) + (6R)-5,10-methylenetetrahydrofolate in the intracellular. glycine synthase (EC 1.4.4.2, 1.8.1.4, 2.1.2.10), encoded by PP_0989 or PP_5193 or PP_0986 or PP_5194 or MetaCyc_GIXO_5288_MONOMER.
- H(+) + CO(2) + ferrocytochrome b1 ⇌ formate + ferricytochrome b1 in the intracellular. Formate:ferricytochrome-b1 oxidoreductase (EC 1.2.2.1), encoded by MetaCyc_GIXO_508_MONOMER or MetaCyc_GIXO_509_MONOMER or MetaCyc_GIXO_2248_MONOMER or MetaCyc_GIXO_2249_MONOMER.
- H2O + 10-formyltetrahydrofolate(2-) ⇌ H(+) + formate + (6S)-5,6,7,8-tetrahydrofolate in the intracellular. 10-Formyltetrahydrofolate amidohydrolase (EC 3.5.1.10), encoded by PP_0327 or PP_1367 or PP_1943 or MetaCyc_GIXO_337_MONOMER or MetaCyc_GIXO_1407_MONOMER or MetaCyc_GIXO_1994_MONOMER.
- formate + L-glutamate ⇌ N-formyl-L-glutamate(2-) + H2O in the intracellular. N-Formyl-L-glutamate amidohydrolase (EC 3.5.1.68), encoded by MetaCyc_GIXO_5125_MONOMER.
- (6R)-5,10-methylenetetrahydrofolate + H2O + glycine ⇌ L-serine + (6S)-5,6,7,8-tetrahydrofolate in the intracellular. 5,10-Methylenetetrahydrofolate:glycine hydroxymethyltransferase (EC 2.1.2.1), encoded by PP_0322 or PP_0671 or PP_0986 or PP_5194 or MetaCyc_GIXO_331_MONOMER or MetaCyc_GIXO_332_MONOMER or MetaCyc_GIXO_700_MONOMER.
- L-serine + glyoxylate ⇌ glycine + 3-hydroxypyruvate in the intracellular. L-Serine:glyoxylate aminotransferase (EC 2.6.1.45), encoded by PP_0322 or PP_0671.
- H(+) + L-glutamine zwitterion + ADP + phosphate ⇌ NH4(+) + ATP + L-glutamate in the intracellular. L-Glutamate:ammonia ligase (ADP-forming) (EC 6.3.1.2), encoded by PP_2178 or PP_3148 or PP_4399 or PP_4547 or PP_5046 or PP_5183 or PP_5184 or PP_5299 or PP_2453 or MetaCyc_GIXO_2241_MONOMER or MetaCyc_GIXO_3224_MONOMER or MetaCyc_GIXO_4479_MONOMER or MetaCyc_GIXO_4634_MONOMER or MetaCyc_GIXO_5142_MONOMER or MetaCyc_GIXO_5279_MONOMER or MetaCyc_GIXO_5280_MONOMER or MetaCyc_GIXO_5395_MONOMER.
- 2 H(+) + 2 reduced ferredoxin + 2-oxoglutarate + L-glutamine zwitterion ⇌ 2 oxidized ferredoxin + 2 L-glutamate in the intracellular. L-glutamate:ferredoxin oxidoreductase (transaminating) (EC 1.4.7.1), encoded by MetaCyc_GIXO_277_MONOMER or MetaCyc_GIXO_1092_MONOMER.
- 2 H2O + dioxygen ⇌ 2 hydrogen peroxide in the intracellular. hydrogen-peroxide:hydrogen-peroxide oxidoreductase (EC 1.11.1.21, 1.11.1.6), encoded by PP_0115 or PP_0481 or PP_2887 or MetaCyc_GIXO_499_MONOMER or MetaCyc_GIXO_3744_MONOMER or MetaCyc_GIXO_115_MONOMER.
- pyruvate + glyoxylate ⇌ 4-hydroxy-2-oxoglutarate(2-) in the intracellular. 4-hydroxy-2-oxoglutarate glyoxylate-lyase (pyruvate-forming) (EC 4.1.1.3, 4.1.2.14, 4.1.3.16), encoded by PP_1024.
- H2O + cis-aconitate(3-) ⇌ citrate in the intracellular. citrate hydro-lyase (cis-aconitate-forming) (EC 4.2.1.3, 4.2.1.4), encoded by PP_2112 or PP_2336 or PP_2339 or MetaCyc_GIXO_2174_MONOMER or MetaCyc_GIXO_2408_MONOMER or MetaCyc_GIXO_2411_MONOMER.
- H2O + acetyl-CoA(4-) + oxaloacetate ⇌ H(+) + CoA + citrate in the intracellular. acetyl-CoA:oxaloacetate C-acetyltransferase (thioester-hydrolysing) (EC 2.3.3.1, 2.3.3.3, 4.1.3.7), encoded by PP_4194 or MetaCyc_GIXO_4274_MONOMER.
- CoA + acetoacetyl-CoA(4-) ⇌ 2 acetyl-CoA(4-) in the intracellular. Acetyl-CoA:acetyl-CoA C-acetyltransferase (EC 2.3.1.16, 2.3.1.9), encoded by PP_0582 or PP_2051 or PP_2215 or PP_3754 or PP_4636.
- H2O + crotonoyl-CoA(4-) ⇌ (R)-3-hydroxybutanoyl-CoA(4-) in the intracellular. (3R)-3-Hydroxybutanoyl-CoA hydro-lyase (EC 1.1.1.36, 4.2.1.55), no gene assigned.